# Cardiolipin Biosynthesis CL(14:0/14:0/16:0/22:1(11Z)) (PW008163)

Organism: Saccharomyces cerevisiae S288C
Source: YMDB

## Proteins
Probable 1-acyl-sn-glycerol-3-phosphate acyltransferase (SLC1, YDL052C, P33333); Glycerol-3-phosphate O-acyltransferase 1 (GPT1, YBL011W, P32784); Glycerol-3-phosphate O-acyltransferase 2 (GPT2, YKR067W, P36148); Lysophospholipid acyltransferase (ALE1, YOR175C, Q08548); CDP-diacylglycerol--glycerol-3-phosphate 3-phosphatidyltransferase (PGS1, YCL004W, P25578); Phosphatidate cytidylyltransferase (CDS1, YBR029C, P38221); Cardiolipin synthase (CRD1, YDL142C, Q07560); Lipase 5 (TGL5, YOR081C, Q12043); Lipase 4 (TGL4, YKR089C, P36165); Phosphatidylglycerophosphatase GEP4, mitochondrial (GEP4, YHR100C, P38812); Taz1p (N1NWI7); Cld1p (N1P9W4); Mitochondrial distribution and morphology protein 35 (MDM35, YKL053C-A, O60200); Mitochondrial distribution and morphology protein 10 (MDM10, YAL010C, P18409); Maintenance of mitochondrial morphology protein 1 (MMM1, YLL006W, P41800); Mitochondrial distribution and morphology protein 34 (MDM34, YGL219C, P53083); Phosphatidate cytidylyltransferase, mitochondrial (TAM41, YGR046W, P53230); Protein UPS1, mitochondrial (UPS1, YLR193C, Q05776); Lysophosphatidic acid:oleoyl-CoA acyltransferase 1 (LOA1, YPR139C, Q06508); Mitochondrial distribution and morphology protein 12 (MDM12, YOL009C, Q92328)

## Metabolites
Coenzyme A; Glycerol 3-phosphate; Pyrophosphate; LPA(16:0/0:0); Cytidine triphosphate; Palmityl-CoA; Dihydroxyacetone phosphate; Cytidine monophosphate; NADPH; NADP; hexadec-2-enoyl-CoA; palmitoyl-CoA; hydron; water; phosphate; PA(16:0/16:1(9Z)); CL(14:0/14:0/16:0/22:1(11Z)); 1-MLCL(0:0/14:0/14:0/16:0); 2-MLCL(14:0/14:0/16:0/0:0); CDP-DG(14:0/14:0); CDP-DG(16:0/16:0); PA(14:0/14:0); PG(14:0/14:0); Glycerone phosphate; PGP(14:0/14:0)

## Reactions of these enzymes among the pathway's metabolites
1. CDP-DG(16:0/16:0) + Glycerol 3-phosphate => PGP(14:0/14:0) + hydron + Cytidine monophosphate; enzyme: CDP-diacylglycerol--glycerol-3-phosphate 3-phosphatidyltransferase (PGS1)
2. PGP(14:0/14:0) + water => phosphate + PG(14:0/14:0); enzyme: Phosphatidylglycerophosphatase GEP4, mitochondrial (GEP4)
3. PG(14:0/14:0) + CDP-DG(16:0/16:0) => Cytidine monophosphate + Hydrogen Ion + CL(14:0/14:0/16:0/22:1(11Z)); enzyme: Cardiolipin synthase (CRD1)
4. CL(14:0/14:0/16:0/22:1(11Z)) => 1-MLCL(0:0/14:0/14:0/16:0); enzyme: Cld1p (N1P9W4)
5. PA(14:0/14:0) + hydron + Cytidine triphosphate => Pyrophosphate + CDP-DG(14:0/14:0); enzyme: Phosphatidate cytidylyltransferase (CDS1), Phosphatidate cytidylyltransferase, mitochondrial (TAM41)
6. CDP-DG(14:0/14:0) + Glycerol 3-phosphate => PGP(14:0/14:0) + hydron + Cytidine monophosphate; enzyme: CDP-diacylglycerol--glycerol-3-phosphate 3-phosphatidyltransferase (PGS1)
7. 2-MLCL(14:0/14:0/16:0/0:0) => CL(14:0/14:0/16:0/22:1(11Z)); enzyme: Taz1p (N1NWI7)